One subsystem of Th2_SpecificModel_matlab (HelikarLab/COMO), a genome-scale metabolic model of Homo sapiens: 411 reactions and 16 genes (part 5 of 5).

409. Uptake of pravastatin by enterocytes via proton coupled mechanism
   H+ [extracellular] + pravastatin [extracellular] <-> H+ [cytoplasm] + pravastatin [cytoplasm]
   Note: a fraction of the intact drug passes through the small intestine at the proximal region, probably via a proton soupled carrier mediated transport, identity of the transport protein remains unknown.

410. PVSitr
   pravastatin [cytoplasm] <-> pravastatin [endoplasmic_reticulum]

411. Pravastatin exit into portal blood
   pravastatin [cytoplasm] <-> pravastatin [extracellular]
   Note: transporter not identified, based on physiological evidence

Subsystem: Drug metabolism